One subsystem of allFastcore_output (diCenzo-GC/Tn-Core), a genome-scale metabolic model of an organism or community that the file does not name: 5 reactions and 10 genes.
The model file names no subsystems; reactions are grouped by the subsystem or pathway that their identifiers have in BiGG, VMH, KEGG or MetaCyc, so a group may be only a fragment of its pathway.

reaction | equation | compartment | EC | gene rule | PMID
membrane alanyl aminopeptidase | H2O + Cys-Gly <=> Glycine + L-Cysteine | cytosol | 3.4.11.1, 3.4.11.2, 3.4.11.23 | smc02825 or sma1473 or smc02370 or (smb21002 or smc00298) or smc00585 | -
gamma-L-Glutamyl-L-cysteine:glycine ligase (ADP-forming) | Glycine + ATP + gamma-Glutamylcysteine => H+ + ADP + Phosphate + GSH | cytosol | 6.3.2.3 | smc00419 | -
glutathione hydralase (periplasmic) | H2O + GSH <=> L-Glutamate + Cys-Gly | cytosol | 2.3.2.2, 3.4.19.13 | smb20585 | -
L-Glutamate:L-cysteine gamma-ligase (ADP-forming) | ATP + L-Cysteine + L-Glutamate => H+ + ADP + Phosphate + gamma-Glutamylcysteine | cytosol | 6.3.2.2 | smc00825 | -
glutathione:NADP+ oxidoreductase | NADP + 2 GSH <=> H+ + NADPH + Oxidized glutathione | cytosol | 1.6.4.2, 1.8.1.7 | smc00154 | -

Subsystem: Glutathione metabolism